One subsystem of 1322.0 (lanl/friendlyNets), a genome-scale metabolic model of Blautia hansenii: 107 reactions and 105 genes.
The model file names no subsystems; reactions are grouped by the subsystem or pathway that their identifiers have in BiGG, VMH, KEGG or MetaCyc, so a group may be only a fragment of its pathway.

reaction | equation | compartment | EC | gene rule | PMID
Transport of dicarboxylates, extracellular | H+ [extracellular space] + Fumarate [extracellular space] <-> Fumarate [cytosol] + H+ [cytosol] | several | 2.A.56.-.- | WP_009247278.1 or WP_270386575.1 | -
D-galactose transport via ABC system | Galactose [extracellular space] + H2O [cytosol] + ATP [cytosol] -> Galactose [cytosol] + ADP [cytosol] + Phosphate [cytosol] + H+ [cytosol] | several | - | WP_004220371.1 or WP_270387993.1 or WP_003019421.1 or WP_004220373.1 | -
Transport of succinate, extracellular | Succinate [extracellular space] + H+ [extracellular space] <-> Succinate [cytosol] + H+ [cytosol] | several | 2.A.56.-.- | WP_009247278.1 or WP_270386575.1 | -
Lead (Pb+2) ABC transporter | Pb [cytosol] + H2O [cytosol] + ATP [cytosol] -> Pb [extracellular space] + ADP [cytosol] + Phosphate [cytosol] + H+ [cytosol] | several | - | WP_009246924.1 or WP_117468835.1 or WP_270387560.1 or WP_270388078.1 or WP_270387824.1 | -
arsenobetaine transport in via proton symport | ARSENOBETAINE [extracellular space] + H+ [extracellular space] <-> ARSENOBETAINE [cytosol] + H+ [cytosol] | several | - | WP_004223262.1 | -
oligopeptide-transporting ATPase | L-alanylglycine [extracellular space] + H2O [cytosol] + ATP [cytosol] -> L-alanylglycine [cytosol] + ADP [cytosol] + Phosphate [cytosol] + H+ [cytosol] | several | 3.6.3.23, 3.A.1.5.- | WP_270387841.1 | -
Dipeptide transport via ABC system (ala-thr) | ala-L-Thr-L [extracellular space] + H2O [cytosol] + ATP [cytosol] -> ala-L-Thr-L [cytosol] + ADP [cytosol] + Phosphate [cytosol] + H+ [cytosol] | several | 3.A.1.5.- | WP_270387841.1 | -
Dipeptide transport via ABC system (ala-glu) | ala-L-glu-L [extracellular space] + H2O [cytosol] + ATP [cytosol] -> ala-L-glu-L [cytosol] + ADP [cytosol] + Phosphate [cytosol] + H+ [cytosol] | several | 3.A.1.5.- | WP_270387841.1 | -
salicin transport via PEP:Pyr PTS | Salicin [extracellular space] + Phosphoenolpyruvate [cytosol] <-> Salicin-6P [cytosol] + Pyruvate [cytosol] | several | - | WP_040351269.1 | -
D-glucosamine transport via PEP:Pyr PTS | GLUM [extracellular space] + Phosphoenolpyruvate [cytosol] <-> D-Glucosamine phosphate [cytosol] + Pyruvate [cytosol] | several | - | WP_040351269.1 | -
D-fructose transport via PEP:Pyr PTS | D-Fructose [extracellular space] + Phosphoenolpyruvate [cytosol] <-> D-fructose-1-phosphate [cytosol] + Pyruvate [cytosol] | several | - | WP_040351269.1 | -
mannitol transport via PEP:Pyr PTS | D-Mannitol [extracellular space] + Phosphoenolpyruvate [cytosol] <-> D-mannitol-1-phosphate [cytosol] + Pyruvate [cytosol] | several | - | WP_040351269.1 | -
maltose transport via PEP:Pyr PTS | Maltose [extracellular space] + Phosphoenolpyruvate [cytosol] <-> maltose-6-phosphate [cytosol] + Pyruvate [cytosol] | several | - | WP_040351269.1 | -
sucrose transport via PEP:Pyr PTS | Sucrose [extracellular space] + Phosphoenolpyruvate [cytosol] <-> 6-Phosphosucrose [cytosol] + Pyruvate [cytosol] | several | - | WP_040351269.1 | -
Galactitol transport via PEP:Pyr PTS | Dulcose [extracellular space] + Phosphoenolpyruvate [cytosol] <-> Galactitol 1-phosphate [cytosol] + Pyruvate [cytosol] | several | - | WP_040351269.1 | -
N-Acetyl-D-glucosamine transport via PEP:Pyr PTS | N-Acetyl-D-glucosamine [extracellular space] + Phosphoenolpyruvate [cytosol] <-> Pyruvate [cytosol] + N-Acetyl-D-glucosamine 6-phosphate [cytosol] | several | - | WP_040351269.1 | -
arbutin transport via PEP:Pyr PTS | Ursin [extracellular space] + Phosphoenolpyruvate [cytosol] <-> Arbutin-6P [cytosol] + Pyruvate [cytosol] | several | - | WP_040351269.1 | -
D-sorbitol transport via PEP:Pyr PTS (periplasm) | Sorbitol [extracellular space] + Phosphoenolpyruvate [cytosol] <-> Sorbitol 6-phosphate [cytosol] + Pyruvate [cytosol] | several | - | WP_040351269.1 | -
D-mannose transport via PEP:Pyr PTS | D-Mannose [extracellular space] + Phosphoenolpyruvate [cytosol] <-> D-mannose-6-phosphate [cytosol] + Pyruvate [cytosol] | several | - | WP_040351269.1 | -
D-glucose transport via PEP:Pyr PTS | D-Glucose [extracellular space] + Phosphoenolpyruvate [cytosol] <-> D-glucose-6-phosphate [cytosol] + Pyruvate [cytosol] | several | - | WP_040351269.1 or WP_003023262.1 or WP_003022827.1 or WP_004222870.1 | -
trehalose transport via PEP:Pyr PTS | TRHL [extracellular space] + Phosphoenolpyruvate [cytosol] <-> Trehalose 6-phosphate [cytosol] + Pyruvate [cytosol] | several | - | WP_040351269.1 | -
Cadmium-translocating P-type ATPase | Cd2+ [cytosol] + H2O [cytosol] + ATP [cytosol] -> Cd2+ [extracellular space] + ADP [cytosol] + Phosphate [cytosol] + H+ [cytosol] | several | 3.6.3.3, 3.6.3.46, 3.A.3.-.- | WP_009246924.1 or WP_117468835.1 or WP_270387560.1 or WP_270388078.1 or WP_270387824.1 | -
Cob(1)alamin transport via ABC system (periplasm) | Cbl [extracellular space] + H2O [cytosol] + ATP [cytosol] -> Cbl [cytosol] + ADP [cytosol] + Phosphate [cytosol] + H+ [cytosol] | several | 3.6.3.33 | WP_270387680.1 or WP_270387751.1 | -
ATP phosphohydrolase (glycerol-3-phosphate-importing) | Glycerol-3-phosphate [extracellular space] + H2O [cytosol] + ATP [cytosol] -> ADP [cytosol] + Phosphate [cytosol] + H+ [cytosol] + Glycerol-3-phosphate [cytosol] | several | 3.6.3.20, 7.6.2.j | WP_003021658.1 or WP_270388200.1 or WP_009247654.1 or WP_270388202.1 | -
Na+/glutamate symport | L-Glutamate [extracellular space] + Na+ [extracellular space] <-> Na+ [cytosol] + L-Glutamate [cytosol] | several | - | WP_009246112.1 | -
GLUt2 | L-Glutamate [extracellular space] + H+ [extracellular space] <-> L-Glutamate [cytosol] + H+ [cytosol] | several | - | WP_009246112.1 | -
calcium transport in/out via proton antiporter | Ca2+ [cytosol] + H+ [extracellular space] <-> Ca2+ [extracellular space] + H+ [cytosol] | several | 2.A.19.-.- | WP_009246389.1 | -
chromate transport out via proton antiport | chromate [cytosol] + H+ [extracellular space] <-> chromate [extracellular space] + H+ [cytosol] | several | 2.A.51.-.- | WP_022239656.1 | -
oligopeptide-transporting ATPase | Cys-Gly [extracellular space] + H2O [cytosol] + ATP [cytosol] -> Cys-Gly [cytosol] + ADP [cytosol] + Phosphate [cytosol] + H+ [cytosol] | several | 3.6.3.23, 3.A.1.5.- | WP_117468842.1 or WP_270387841.1 or WP_270388073.1 or WP_270387839.1 | -
arginine/ornithine antiporter (periplasm) | L-Arginine [extracellular space] + Ornithine [cytosol] <-> Ornithine [extracellular space] + L-Arginine [cytosol] | several | - | WP_003019890.1 | -
nickel transport via ABC system | Ni2+ [extracellular space] + H2O [cytosol] + ATP [cytosol] -> Ni2+ [cytosol] + ADP [cytosol] + Phosphate [cytosol] + H+ [cytosol] | several | 3.6.3.24, 7.2.2.i | WP_004223279.1 or WP_004223283.1 or WP_004223281.1 or WP_004223285.1 or WP_270387956.1 | -
potassium irreversible transport via proton symporter | K+ [extracellular space] + H+ [extracellular space] <-> K+ [cytosol] + H+ [cytosol] | several | 2.A.37.-.- | WP_004220808.1 or WP_004220805.1 | -
oligopeptide-transporting ATPase | Gly-Met [extracellular space] + H2O [cytosol] + ATP [cytosol] -> Gly-Met [cytosol] + ADP [cytosol] + Phosphate [cytosol] + H+ [cytosol] | several | 3.6.3.23, 3.A.1.5.- | WP_270387841.1 | -
phosphate-transporting ATPase | Phosphate [extracellular space] + H2O [cytosol] + ATP [cytosol] -> ADP [cytosol] + 2 Phosphate [cytosol] + H+ [cytosol] | several | 3.6.3.27, 3.A.1.7.-, 7.3.2.1 | WP_004220494.1 or WP_270387715.1 or WP_003021075.1 or WP_270387744.1 or WP_270388108.1 or WP_156342582.1 or WP_004221273.1 or WP_270388390.1 or WP_156342590.1 or WP_009246657.1 or WP_004220501.1 or WP_009246658.1 | -
cytochrome oxidase bo3 (ubiquinol-8: 2.5 protons) | 0.5 O2 [cytosol] + 2.5 H+ [cytosol] + Ubiquinol-8 [cytosol] -> H2O [cytosol] + 2.5 H+ [extracellular space] + Ubiquinone-8 [cytosol] | several | - | WP_270387897.1 | -
oligopeptide-transporting ATPase | ala-L-asp-L [extracellular space] + H2O [cytosol] + ATP [cytosol] -> ala-L-asp-L [cytosol] + ADP [cytosol] + Phosphate [cytosol] + H+ [cytosol] | several | 3.6.3.23, 3.A.1.5.- | WP_270387841.1 | -
melibiose transport in via symport | Melibiose [extracellular space] + H+ [extracellular space] <-> Melibiose [cytosol] + H+ [cytosol] | several | - | WP_009246513.1 | -
Gly-Phe ABC transporters | Gly-Phe [extracellular space] + H2O [cytosol] + ATP [cytosol] -> ADP [cytosol] + Phosphate [cytosol] + H+ [cytosol] + Gly-Phe [cytosol] | several | 3.A.1.5.- | WP_270387841.1 | -
spermidine transport via ABC system | Spermidine [extracellular space] + H2O [cytosol] + ATP [cytosol] -> Spermidine [cytosol] + ADP [cytosol] + Phosphate [cytosol] + H+ [cytosol] | several | 3.6.3.31 | WP_003020995.1 or WP_004222742.1 or WP_003021003.1 or WP_270387576.1 or WP_004222744.1 or WP_003020998.1 or WP_003021000.1 or WP_270387576.1 | -
L-carnitine outward transport (H+ antiport) | Carnitine [extracellular space] + H+ [extracellular space] <-> Carnitine [cytosol] + H+ [cytosol] | several | - | WP_270388324.1 | -
D-xylose transport in via proton symport | Xylose [extracellular space] + H+ [extracellular space] <-> Xylose [cytosol] + H+ [cytosol] | several | - | WP_009246441.1 | -
Aspartate-H+ symport | L-Aspartate [extracellular space] + H+ [extracellular space] <-> L-Aspartate [cytosol] + H+ [cytosol] | several | - | WP_009246112.1 | -
L-alanine transport in via proton symport | L-Alanine [extracellular space] + H+ [extracellular space] <-> L-Alanine [cytosol] + H+ [cytosol] | several | - | WP_004221537.1 | -
Alanine-Sodium symporter | L-Alanine [extracellular space] + Na+ [extracellular space] <-> L-Alanine [cytosol] + Na+ [cytosol] | several | - | WP_004221537.1 | -
Gly-Cys ABC transporters | Gly-Cys [extracellular space] + H2O [cytosol] + ATP [cytosol] -> ADP [cytosol] + Phosphate [cytosol] + H+ [cytosol] + Gly-Cys [cytosol] | several | 3.A.1.5.- | WP_270387841.1 or WP_003020013.1 or WP_117468840.1 or WP_003020015.1 | -
putrescine transport via ABC system | Putrescine [extracellular space] + H2O [cytosol] + ATP [cytosol] -> Putrescine [cytosol] + ADP [cytosol] + Phosphate [cytosol] + H+ [cytosol] | several | 3.6.3.31 | WP_003020995.1 or WP_004222742.1 or WP_003021003.1 or WP_270387576.1 or WP_003021000.1 or WP_270387576.1 or WP_004222744.1 or WP_003020998.1 | -
oligopeptide-transporting ATPase | Gly-Gln [extracellular space] + H2O [cytosol] + ATP [cytosol] -> ADP [cytosol] + Phosphate [cytosol] + H+ [cytosol] + Gly-Gln [cytosol] | several | 3.6.3.23, 3.A.1.5.- | WP_270387841.1 | -
riboflavin transport in via proton symport | Riboflavin [extracellular space] + H+ [extracellular space] <-> H+ [cytosol] + Riboflavin [cytosol] | several | - | WP_270388289.1 | -
ATP phosphohydrolase (disaccharide-importing) | Amylotriose [extracellular space] + H2O [cytosol] + ATP [cytosol] -> Amylotriose [cytosol] + ADP [cytosol] + Phosphate [cytosol] + H+ [cytosol] | several | 3.6.3.18 | WP_009246252.1 | -
ATP phosphohydrolase (vitamin B12-importing) | Vitamin B12r [extracellular space] + H2O [cytosol] + ATP [cytosol] -> Vitamin B12r [cytosol] + ADP [cytosol] + Phosphate [cytosol] + H+ [cytosol] | several | 3.6.3.33 | WP_270387680.1 | -
D-alanine transport via proton symport | D-Alanine [extracellular space] + H+ [extracellular space] <-> H+ [cytosol] + D-Alanine [cytosol] | several | 2.A.3.1.- | WP_004221537.1 | -
glycine transport in via sodium symport (periplasm) | Glycine [extracellular space] + Na+ [extracellular space] <-> Glycine [cytosol] + Na+ [cytosol] | several | - | WP_009246918.1 | -
K(+)-importing ATPase | H2O [cytosol] + ATP [cytosol] + K+ [extracellular space] -> ADP [cytosol] + Phosphate [cytosol] + H+ [cytosol] + K+ [cytosol] | several | 3.6.3.10, 3.6.3.12, 7.2.2.d | WP_270387969.1 or WP_270387971.1 or WP_270387970.1 or WP_270386932.1 | -
iron (II) transport via diffusion (extracellular to periplasm) | Fe2+ [cytosol] <-> Fe2+ [extracellular space] | several | - | WP_270387696.1 or WP_003022140.1 or WP_270387423.1 | -
Maltose-ABC transport | H2O [cytosol] + ATP [cytosol] + Maltose [extracellular space] -> ADP [cytosol] + Phosphate [cytosol] + H+ [cytosol] + Maltose [cytosol] | several | 3.6.3.18, 3.6.3.19, 3.A.1.1.- | WP_009246253.1 or WP_022037291.1 or WP_009247435.1 or WP_009246996.1 or WP_270388266.1 or WP_003021670.1 or WP_009246110.1 or WP_009246252.1 or WP_003021735.1 or WP_270386518.1 or WP_003021290.1 or WP_270388268.1 or WP_003021941.1 or WP_156342237.1 or WP_003021667.1 or WP_270388402.1 or WP_009246251.1 | -
Gly-Try ABC transporters | Gly-Tyr [extracellular space] + H2O [cytosol] + ATP [cytosol] -> ADP [cytosol] + Phosphate [cytosol] + H+ [cytosol] + Gly-Tyr [cytosol] | several | 3.A.1.5.- | WP_270387841.1 | -
Proton sodium antiport | H+ [cytosol] + Na+ [extracellular space] <-> H+ [extracellular space] + Na+ [cytosol] | several | - | WP_081445603.1 or WP_081445603.1 or WP_009246389.1 | -
Glycine betaine transport via proton symport, reversible | BET [extracellular space] + H+ [extracellular space] <-> BET [cytosol] + H+ [cytosol] | several | 2.A.1.6.- | WP_004223262.1 or WP_270388324.1 | -
Mercury (Hg+2) ABC transporter (periplasm) | Hg2+ [cytosol] + H2O [cytosol] + ATP [cytosol] -> Hg2+ [extracellular space] + ADP [cytosol] + Phosphate [cytosol] + H+ [cytosol] | several | - | WP_009246924.1 or WP_117468835.1 or WP_270387560.1 or WP_270388078.1 or WP_270387824.1 | -
oligopeptide-transporting ATPase | Ala-Leu [extracellular space] + H2O [cytosol] + ATP [cytosol] -> ADP [cytosol] + Phosphate [cytosol] + H+ [cytosol] + Ala-Leu [cytosol] | several | 3.6.3.23, 3.A.1.5.- | WP_270387841.1 | -
oligopeptide-transporting ATPase | gly-asp-L [extracellular space] + H2O [cytosol] + ATP [cytosol] -> ADP [cytosol] + Phosphate [cytosol] + H+ [cytosol] + gly-asp-L [cytosol] | several | 3.6.3.23 | WP_270387841.1 | -
phosphate transport in/out via three Na+ symporter | Phosphate [extracellular space] + 3 Na+ [extracellular space] <-> Phosphate [cytosol] + 3 Na+ [cytosol] | several | 2.A.58.-.- | WP_156342437.1 or WP_004220821.1 or WP_270387235.1 | -
Dipeptide transport via ABC system (gly-pro-L) | gly-pro-L [extracellular space] + H2O [cytosol] + ATP [cytosol] -> ADP [cytosol] + Phosphate [cytosol] + H+ [cytosol] + gly-pro-L [cytosol] | several | 3.A.1.5.- | WP_270387841.1 | -
maltohexaose transport via ABC system (periplasm) | Maltohexaose [extracellular space] + H2O [cytosol] + ATP [cytosol] -> ADP [cytosol] + Phosphate [cytosol] + H+ [cytosol] + Maltohexaose [cytosol] | several | - | WP_009246252.1 | -
Gly-Leu ABC transporters | Gly-Leu [extracellular space] + H2O [cytosol] + ATP [cytosol] -> ADP [cytosol] + Phosphate [cytosol] + H+ [cytosol] + Gly-Leu [cytosol] | several | 3.A.1.5.- | WP_270387841.1 | -
Vitamin ABC transport | Vitamin B12 [extracellular space] + H2O [cytosol] + ATP [cytosol] -> Vitamin B12 [cytosol] + ADP [cytosol] + Phosphate [cytosol] + H+ [cytosol] | several | - | WP_270387680.1 or WP_270387751.1 | -
choline transport via proton symport (periplasm) | Choline [extracellular space] + H+ [extracellular space] <-> H+ [cytosol] + Choline [cytosol] | several | - | WP_009246793.1 or WP_270388324.1 | -
Dipeptide transport via ABC system (gly-glu) | gly-glu-L [extracellular space] + H2O [cytosol] + ATP [cytosol] -> ADP [cytosol] + Phosphate [cytosol] + H+ [cytosol] + gly-glu-L [cytosol] | several | - | WP_270387841.1 | -
oligopeptide-transporting ATPase | Ala-Gln [extracellular space] + H2O [cytosol] + ATP [cytosol] -> ADP [cytosol] + Phosphate [cytosol] + H+ [cytosol] + Ala-Gln [cytosol] | several | 3.6.3.23, 3.A.1.5.- | WP_270387841.1 | -
Uracil permease | Uracil [extracellular space] + H+ [extracellular space] <-> H+ [cytosol] + Uracil [cytosol] | several | 2.A.40.-.- | WP_009246678.1 or WP_009246678.1 | -
Dipeptide transport via ABC system (met-ala) | met-L-ala-L [extracellular space] + H2O [cytosol] + ATP [cytosol] -> ADP [cytosol] + Phosphate [cytosol] + H+ [cytosol] + met-L-ala-L [cytosol] | several | 3.A.1.5.- | WP_270387841.1 | -
Dipeptide transport via ABC system (gly-asn) | gly-asn-L [extracellular space] + H2O [cytosol] + ATP [cytosol] -> gly-asn-L [cytosol] + ADP [cytosol] + Phosphate [cytosol] + H+ [cytosol] | several | 3.A.1.5.- | WP_270387841.1 | -
oligopeptide-transporting ATPase | Ala-His [extracellular space] + H2O [cytosol] + ATP [cytosol] -> ADP [cytosol] + Phosphate [cytosol] + H+ [cytosol] + Ala-His [cytosol] | several | 3.6.3.23, 3.A.1.5.- | WP_270387841.1 | -
ATP phosphohydrolase (disaccharide-importing) | H2O [cytosol] + ATP [cytosol] + Sucrose [extracellular space] -> ADP [cytosol] + Phosphate [cytosol] + H+ [cytosol] + Sucrose [cytosol] | several | 3.6.3.18 | WP_004221315.1 or WP_004221313.1 or WP_004221316.1 | -
Adenosylcobalamin transport via ABC system (periplasm) | Calomide [extracellular space] + H2O [cytosol] + ATP [cytosol] -> ADP [cytosol] + Phosphate [cytosol] + H+ [cytosol] + Calomide [cytosol] | several | 3.6.3.33 | WP_270387751.1 or WP_270387680.1 | -
D-alanyl-D-alanine (DalaDala) transport via ABC system (periplasm) | Ala-Ala [extracellular space] + H2O [cytosol] + ATP [cytosol] -> ADP [cytosol] + Phosphate [cytosol] + H+ [cytosol] + Ala-Ala [cytosol] | several | 3.6.3.23 | WP_117468842.1 or WP_270388073.1 or WP_270387839.1 | -
Chloride/proton antiport | 2 Cl- [extracellular space] + H+ [cytosol] <-> 2 Cl- [cytosol] + H+ [extracellular space] | several | - | WP_040351262.1 | -
H2Ot5 | H2O [cytosol] -> H2O [extracellular space] | several | - | - | -
ATP phosphohydrolase (ferric-ion-transporting) | fe3 [extracellular space] + H2O [cytosol] + ATP [cytosol] -> fe3 [cytosol] + ADP [cytosol] + Phosphate [cytosol] + H+ [cytosol] | several | 3.6.3.30, 7.2.2.e | - | -
O2 transport via diffusion | O2 [extracellular space] <-> O2 [cytosol] | several | - | - | -
CO2 transporter via diffusion | CO2 [extracellular space] <-> CO2 [cytosol] | several | - | - | -
ADNt2r | H+ [extracellular space] + Adenosine [extracellular space] -> H+ [cytosol] + Adenosine [cytosol] | several | - | - | -
Transport of 7,8-diaminononanoate, extracellular | 7-8-Diaminononanoate [cytosol] + H+ [cytosol] -> H+ [extracellular space] + 7-8-Diaminononanoate [extracellular space] | several | - | - | -
Transport of deoxyadenosine, extracellular | H+ [extracellular space] + Deoxyadenosine [extracellular space] -> H+ [cytosol] + Deoxyadenosine [cytosol] | several | - | - | -
Dephospho-CoA transporter | 2 H+ [extracellular space] + Dephospho-CoA [extracellular space] -> 2 H+ [cytosol] + Dephospho-CoA [cytosol] | several | - | - | -
Heme transport via ABC system | H2O [cytosol] + ATP [cytosol] + Heme [extracellular space] -> ADP [cytosol] + Phosphate [cytosol] + Heme [cytosol] + H+ [cytosol] | several | - | - | -
Thiamine transporter | H+ [extracellular space] + Thiamin [extracellular space] -> H+ [cytosol] + Thiamin [cytosol] | several | - | - | -
L-lysine transport in via proton symport (periplasm) | L-Lysine [extracellular space] + H+ [extracellular space] -> L-Lysine [cytosol] + H+ [cytosol] | several | - | - | -
ZN2t4 | Zn2+ [extracellular space] + H+ [cytosol] + K+ [cytosol] -> Zn2+ [cytosol] + H+ [extracellular space] + K+ [extracellular space] | several | - | - | -
L-tryptophan transport in via proton symport | L-Tryptophan [extracellular space] + H+ [extracellular space] -> L-Tryptophan [cytosol] + H+ [cytosol] | several | 2.A.3.1.- | - | -
manganese transport in via proton symport | Mn2+ [extracellular space] + H+ [extracellular space] -> Mn2+ [cytosol] + H+ [cytosol] | several | 2.A.55.-.- | - | -
Transport of 8-amino-7-oxononanoate, extracellular | H+ [extracellular space] + 8-Amino-7-oxononanoate [extracellular space] -> H+ [cytosol] + 8-Amino-7-oxononanoate [cytosol] | several | - | - | -
folate transport via proton simport | H+ [extracellular space] + Folate [extracellular space] -> H+ [cytosol] + Folate [cytosol] | several | - | - | -
1,2 diacylglycerol transport via flipping (periplasm to cytoplasm, n-C18:0) | 1,2-Diacyl-sn-glycerol dioctadecanoyl [extracellular space] -> 1,2-Diacyl-sn-glycerol dioctadecanoyl [cytosol] | several | - | - | -
Reduced glutathione via ABC system (periplasm) | H2O [cytosol] + ATP [cytosol] + GSH [extracellular space] -> ADP [cytosol] + Phosphate [cytosol] + GSH [cytosol] + H+ [cytosol] | several | 7.4.2.i | - | -
TRANS-RXNBWI-115525 | H+ [cytosol] + fe3 [extracellular space] -> H+ [extracellular space] + fe3 [cytosol] | several | - | - | -
Copper transport via ABC system | Cu2+ [extracellular space] + H2O [cytosol] + ATP [cytosol] -> Cu2+ [cytosol] + ADP [cytosol] + Phosphate [cytosol] + H+ [cytosol] | several | - | WP_009246924.1 or WP_117468835.1 or WP_270387560.1 or WP_270388078.1 or WP_270387824.1 | -
Copper-transporting ATPase | H2O [cytosol] + ATP [cytosol] + Cu2+ [cytosol] -> ADP [cytosol] + Phosphate [cytosol] + Cu2+ [extracellular space] + H+ [cytosol] | several | 3.6.3.-, 3.6.3.4, 3.A.3.-.- | WP_009246924.1 or WP_117468835.1 or WP_270387560.1 or WP_270388078.1 or WP_270387824.1 | -
Cobalt-ABC transport | Co2+ [extracellular space] + H2O [cytosol] + ATP [cytosol] -> ADP [cytosol] + Phosphate [cytosol] + H+ [cytosol] + Co2+ [cytosol] | several | - | WP_003021518.1 or WP_003021523.1 or WP_003021521.1 | -
cobalt (Co+2) transport via diffusion (extracellular to periplasm) | Co2+ [cytosol] <-> Co2+ [extracellular space] | several | - | WP_270387579.1 | -
magnesium transport in/out via permease (no H+) | Mg [cytosol] <-> Mg [extracellular space] | several | 1.A.35.-.- | WP_270387579.1 | -
Mg2+-importing ATPase | H2O [cytosol] + ATP [cytosol] + Mg [extracellular space] -> ADP [cytosol] + Phosphate [cytosol] + H+ [cytosol] + Mg [cytosol] | several | 3.6.3.2, 7.2.2.m | - | -
magnesium (Mg+2) transport in/out via proton antiport (periplasm) | 2 H+ [cytosol] + Mg [extracellular space] -> 2 H+ [extracellular space] + Mg [cytosol] | several | - | - | -
Biotin ABC transporter | BIOT [extracellular space] + H2O [cytosol] + ATP [cytosol] -> ADP [cytosol] + Phosphate [cytosol] + H+ [cytosol] + BIOT [cytosol] | several | - | WP_156342626.1 | -
Biotin uptake | H+ [cytosol] + BIOT [cytosol] -> H+ [extracellular space] + BIOT [extracellular space] | several | - | - | -
cytochrome-aa oxidase (2 protons translocated) | cytochrome-aa-red [cytosol] + 0.5 O2 [cytosol] + 4 H+ [cytosol] -> cytochrome-aa-ox [cytosol] + H2O [cytosol] + 2 H+ [extracellular space] | several | - | - | -
cytochrome-aa reductase (menaquinol: 2 protons) | Menaquinol 8 [cytosol] + cytochrome-aa-ox [cytosol] -> 2 H+ [extracellular space] + Menaquinone 8 [cytosol] + cytochrome-aa-red [cytosol] | several | - | - | -

Subsystem: Transport